One subsystem of Path2Models BMID000000141106, a genome-scale metabolic model of Shewanella woodyi (strain ATCC 51908 / MS32): 84 reactions and 84 genes.
The model assigns no subsystems; reactions are grouped by the KEGG pathway of their KEGG reaction, so a group may be only a fragment of its pathway. Arrows are two-way because the pipeline did not curate directions.

reaction | equation | compartment | EC | gene rule | PMID
ATP:UMP phosphotransferase | UDP + ADP ⇌ ATP + UMP(2-) | intracellular | 2.7.4.14, 2.7.4.22, 2.7.4.25, 2.7.4.4 | Swoo_3279 or Swoo_2310 or MetaCyc_GI2C_3381_MONOMER or MetaCyc_GI2C_2364_MONOMER | -
UMP:diphosphate phospho-alpha-D-ribosyltransferase | uracil + 5-phosphoribosyl diphosphate ⇌ diphosphate(3-) + UMP(2-) | intracellular | 2.4.2.9 | Swoo_2743 or MetaCyc_GI2C_2834_MONOMER | -
Orotidine-5'-phosphate:diphosphate phospho-alpha-D-ribosyl-transferase | orotate + 5-phosphoribosyl diphosphate ⇌ diphosphate(3-) + orotidine 5'-phosphate(3-) | intracellular | 2.4.2.10 | Swoo_4567 or MetaCyc_GI2C_4717_MONOMER | -
orotidine-5'-phosphate carboxy-lyase (UMP-forming) | H(+) + orotidine 5'-phosphate(3-) ⇌ CO(2) + UMP(2-) | intracellular | 4.1.1.23 | Swoo_2315 or MetaCyc_GI2C_2369_MONOMER | -
N-Carbamoyl-beta-alanine amidohydrolase | 2 H(+) + H2O + N-carbamoyl-beta-alaninate ⇌ CO(2) + beta-alanine zwitterion + NH4(+) | intracellular | 3.5.1.6 | - | -
UTP:ammonia ligase (ADP-forming) | 2 H(+) + CTP(3-) + ADP + phosphate ⇌ UTP (3-) + NH4(+) + ATP | intracellular | 6.3.4.2 | Swoo_3351 | -
Cytidine aminohydrolase | H(+) + H2O + cytidine ⇌ NH4(+) + uridine | intracellular | 3.5.4.5 | Swoo_2048 or MetaCyc_GI2C_2094_MONOMER | -
Cytosine aminohydrolase | H(+) + H2O + cytosine ⇌ NH4(+) + uracil | intracellular | 3.5.4.1 | Swoo_1853 | -
dCMP aminohydrolase | H(+) + H2O + dCMP(2-) ⇌ NH4(+) + dUMP | intracellular | 3.5.4.12, 3.5.4.14 | Swoo_3945 or MetaCyc_GI2C_1585_MONOMER or MetaCyc_GI2C_4078_MONOMER | -
dUTP nucleotidohydrolase | H2O + dUTP(3-) ⇌ H(+) + diphosphate(3-) + dUMP | intracellular | 3.6.1.19, 3.6.1.23 | Swoo_4563 or Swoo_1327 or MetaCyc_GI2C_4713_MONOMER | -
ATP:dUMP phosphotransferase | dUDP + ADP ⇌ dUMP + ATP | intracellular | 2.7.4.14, 2.7.4.22, 2.7.4.25, 2.7.4.4, 2.7.4.9, 2.7.4.- | Swoo_1982 | -
ATP:deoxyuridine 5'-phosphotransferase | H(+) + dUMP + ADP ⇌ ATP + 2'-deoxyuridine | intracellular | 2.7.1.21, 2.7.1.76 | Swoo_3233 or MetaCyc_GI2C_3335_MONOMER | -
Deoxycytidine aminohydrolase | H(+) + H2O + 2'-deoxycytidine ⇌ NH4(+) + 2'-deoxyuridine | intracellular | 3.5.4.14, 3.5.4.5 | Swoo_2048 or MetaCyc_GI2C_2094_MONOMER | -
deoxyuridine:orthophosphate 2-deoxy-D-ribosyltransferase | 2'-deoxyuridine + phosphate ⇌ uracil + 2-deoxy-alpha-D-ribose 1-phosphate(2-) | intracellular | 2.4.2.1, 2.4.2.2, 2.4.2.23, 2.4.2.4 | Swoo_3422 or Swoo_3546 or Swoo_3884 or Swoo_3548 or MetaCyc_GI2C_3663_MONOMER | -
thymidine:phosphate deoxy-alpha-D-ribosyltransferase | thymidine + phosphate ⇌ thymine + 2-deoxy-alpha-D-ribose 1-phosphate(2-) | intracellular | 2.4.2.2, 2.4.2.4 | Swoo_3548 or MetaCyc_GI2C_3663_MONOMER | -
5-Methylcytosine aminohydrolase | H(+) + H2O + 5-methylcytosine ⇌ NH4(+) + thymine | intracellular | 3.5.4.1 | Swoo_1853 | -
dCTP aminohydrolase | H(+) + H2O + dCTP(3-) ⇌ NH4(+) + dUTP(3-) | intracellular | 3.5.4.13, 3.5.4.14 | MetaCyc_GI2C_4713_MONOMER | -
dUTP:uridine 5'-phosphotransferase | 2 H(+) + dUDP + UMP(2-) ⇌ uridine + dUTP(3-) | intracellular | 2.7.1.48 | Swoo_1979 | -
dUTP:cytidine 5'-phosphotransferase | 2 H(+) + CMP + dUDP ⇌ cytidine + dUTP(3-) | intracellular | 2.7.1.48 | Swoo_1979 | -
ATP:cytidine 5'-phosphotransferase | H(+) + CMP + ADP ⇌ ATP + cytidine | intracellular | 2.7.1.-, 2.7.1.48, 2.7.1.76 | Swoo_1979 | -
UTP:cytidine 5'-phosphotransferase | 2 H(+) + UDP + CMP ⇌ UTP (3-) + cytidine | intracellular | 2.7.1.48 | Swoo_1979 | -
GTP:cytidine 5'-phosphotransferase | H(+) + cytidine + GTP ⇌ H(+) + GDP(2-) + CMP | intracellular | 2.7.1.-, 2.7.1.48 | Swoo_1979 | -
GTP:uridine 5'-phosphotransferase | H(+) + uridine + GTP ⇌ H(+) + GDP(2-) + UMP(2-) | intracellular | 2.7.1.48 | Swoo_1979 or MetaCyc_GI2C_2025_MONOMER or MetaCyc_GI2C_2039_MONOMER or MetaCyc_GI2C_3426_MONOMER | -
ATP:uridine 5'-phosphotransferase | H(+) + ADP + UMP(2-) ⇌ uridine + ATP | intracellular | 2.7.1.48 | Swoo_1979 or MetaCyc_GI2C_2025_MONOMER or MetaCyc_GI2C_2039_MONOMER or MetaCyc_GI2C_3426_MONOMER | -
UTP:uridine 5'-phosphotransferase | 2 H(+) + UDP + UMP(2-) ⇌ UTP (3-) + uridine | intracellular | 2.7.1.48 | Swoo_1979 | -
ITP:uridine 5'-phosphotransferase | 2 H(+) + UMP(2-) + IDP ⇌ uridine + ITP(3-) | intracellular | 2.7.1.48 | Swoo_1979 | -
ITP:cytidine 5'-phosphotransferase | 2 H(+) + CMP + IDP ⇌ cytidine + ITP(3-) | intracellular | 2.7.1.48 | Swoo_1979 | -
dATP:cytidine 5'-phosphotransferase | H(+) + CMP + dADP ⇌ dATP + cytidine | intracellular | 2.7.1.48 | Swoo_1979 | -
dGTP:cytidine 5'-phosphotransferase | 2 H(+) + CMP + dGDP ⇌ cytidine + dGTP(3-) | intracellular | 2.7.1.48 | Swoo_1979 | -
dTTP:cytidine 5'-phosphotransferase | 2 H(+) + dTDP + CMP ⇌ cytidine + dTTP(3-) | intracellular | 2.7.1.48 | Swoo_1979 | -
dCTP:cytidine 5'-phosphotransferase | 2 H(+) + CMP + dCDP ⇌ cytidine + dCTP(3-) | intracellular | 2.7.1.48 | Swoo_1979 | -
Cytidine-5'-monophosphate phosphohydrolase | H2O + CMP ⇌ cytidine + phosphate | intracellular | 3.1.3.1, 3.1.3.2, 3.1.3.5 | Swoo_1539 or Swoo_1951 or Swoo_1952 or Swoo_2265 or Swoo_3345 | -
dCTP:uridine 5'-phosphotransferase | 2 H(+) + dCDP + UMP(2-) ⇌ uridine + dCTP(3-) | intracellular | 2.7.1.48 | Swoo_1979 | -
2'-Deoxyuridine 5'-triphosphate:oxydized-thioredoxin 2'-oxidoreductase | thioredoxin + CTP(3-) ⇌ thioredoxin disulfide + H2O + dCTP(3-) | intracellular | 1.17.4.2 | Swoo_3049 | -
ATP:dCDP phosphotransferase | H(+) + ATP + dCDP ⇌ dCTP(3-) + ADP | intracellular | 2.7.4.6 | Swoo_1783 or MetaCyc_GI2C_1829_MONOMER | -
Deoxycytidine triphosphate:DNA deoxynucleotidyltransferase (DNA-directed) | diphosphate(3-) + DNA ⇌ dCTP(3-) + DNA | intracellular | 2.7.7.7 | Swoo_0002 or Swoo_0060 or Swoo_1060 or Swoo_1793 or Swoo_1983 or Swoo_2197 or Swoo_2607 or Swoo_2834 or Swoo_3266 or Swoo_3704 | -
deoxythymidine triphosphate:DNA deoxynucleotidyltransferase (DNA-directed) | diphosphate(3-) + DNA ⇌ dTTP(3-) + DNA | intracellular | 2.7.7.7 | Swoo_0002 or Swoo_0060 or Swoo_1060 or Swoo_1793 or Swoo_1983 or Swoo_2197 or Swoo_2607 or Swoo_2834 or Swoo_3266 or Swoo_3704 | -
dTTP:uridine 5'-phosphotransferase | 2 H(+) + dTDP + UMP(2-) ⇌ uridine + dTTP(3-) | intracellular | 2.7.1.48 | Swoo_1979 | -
ATP:dTDP phosphotransferase | H(+) + dTDP + ATP ⇌ dTTP(3-) + ADP | intracellular | 2.7.4.6 | Swoo_1783 or MetaCyc_GI2C_1829_MONOMER | -
dATP:uridine 5'-phosphotransferase | H(+) + dADP + UMP(2-) ⇌ dATP + uridine | intracellular | 2.7.1.48 | Swoo_1979 | -
dGTP:uridine 5'-phosphotransferase | 2 H(+) + dGDP + UMP(2-) ⇌ uridine + dGTP(3-) | intracellular | 2.7.1.48 | Swoo_1979 | -
Uridine 5'-monophosphate phosphohydrolase | H2O + UMP(2-) ⇌ uridine + phosphate | intracellular | 3.1.3.1, 3.1.3.2, 3.1.3.25, 3.1.3.31, 3.1.3.5, 3.1.4.16 | Swoo_1539 or Swoo_1951 or Swoo_1952 or Swoo_2265 or Swoo_3345 | -
Uridine:phosphate alpha-D-ribosyltransferase | uridine + phosphate ⇌ uracil + alpha-D-ribose 1-phosphate(2-) | intracellular | 2.4.2.2, 2.4.2.3 | Swoo_4509 or MetaCyc_GI2C_4649_MONOMER | -
uracil hydro-lyase (adding D-ribose 5-phosphate;pseudouridine-5'-phosphate-forming) | H2O + pseudouridine 5'-phosphate(2-) ⇌ uracil + D-ribose 5-phosphate | intracellular | 3.2.-.-, 4.2.1.70 | Swoo_1446 | -
5,6-Dihydrouracil:NADP+ oxidoreductase | H(+) + uracil + NADPH ⇌ NADP(+) + 5,6-dihydrouracil | intracellular | 1.3.1.1, 1.3.1.2 | - | -
5,6-Dihydrouracil amidohydrolase | H2O + 5,6-dihydrouracil ⇌ H(+) + N-carbamoyl-beta-alaninate | intracellular | 3.5.2.2 | MetaCyc_GI2C_4246_MONOMER | -
NADPH:oxidized-thioredoxin oxidoreductase | H(+) + thioredoxin disulfide + NADPH ⇌ thioredoxin + NADP(+) | intracellular | 1.6.4.5, 1.8.1.9 | Swoo_2486 or MetaCyc_GI2C_2544_MONOMER | -
5,6-Dihydrothymine:NADP+ oxidoreductase | H(+) + thymine + NADPH ⇌ NADP(+) + 5,6-dihydrothymine | intracellular | 1.3.1.2 | - | -
5,6-Dihydrothymine amidohydrolase | H2O + 5,6-dihydrothymine ⇌ H(+) + 3-ureido-isobutyrate | intracellular | 3.5.2.2 | MetaCyc_GI2C_4246_MONOMER | -
2'-Deoxyuridine 5'-diphosphate:oxidized-thioredoxin 2'-oxidoreductase | thioredoxin + UDP ⇌ thioredoxin disulfide + H2O + dUDP | intracellular | 1.17.4.1 | Swoo_2302 or Swoo_2303 or MetaCyc_GI2C_2356_MONOMER or MetaCyc_GI2C_2357_MONOMER | -
ATP:dUDP phosphotransferase | H(+) + ATP + dUDP ⇌ dUTP(3-) + ADP | intracellular | 2.7.4.6 | Swoo_1783 | -
2'-Deoxyuridine 5'-triphosphate:oxydized-thioredoxin 2'-oxidoreductase | thioredoxin disulfide + H2O + dUTP(3-) ⇌ UTP (3-) + thioredoxin | intracellular | 1.17.4.2 | Swoo_3049 | -
2'-Deoxycytidine diphosphate:oxidized-thioredoxin 2'-oxidoreductase | thioredoxin + CDP ⇌ thioredoxin disulfide + H2O + dCDP | intracellular | 1.17.4.1 | Swoo_2302 or Swoo_2303 | -
ATP:dCMP phosphotransferase | dCDP + ADP ⇌ dCMP(2-) + ATP | intracellular | 2.7.4.14, 2.7.4.25, 2.7.4.- | Swoo_2310 or MetaCyc_GI2C_2364_MONOMER | -
2'-Deoxycytidine 5'-monophosphate phosphohydrolase | H2O + dCMP(2-) ⇌ 2'-deoxycytidine + phosphate | intracellular | 3.1.3.-, 3.1.3.5 | Swoo_1539 or Swoo_1951 or Swoo_1952 or Swoo_2265 or Swoo_3345 | -
dCDP nucleotidohydrolase | H2O + dCDP ⇌ H(+) + dCMP(2-) + phosphate | intracellular | 3.6.1.12, 3.6.1.15, 3.6.1.19, 3.6.1.6, 3.6.1.9 | Swoo_2310 | -
UTP:RNA uridylyltransferase | diphosphate(3-) + A 3'-phosphopolynucleotide ⇌ UTP (3-) + A 3'-phosphopolynucleotide | intracellular | 2.7.7.48, 2.7.7.52, 2.7.7.6 | Swoo_4582 or Swoo_4665 or Swoo_4696 or Swoo_4697 | -
polyribonucleotide:phosphate uridylyltransferase | UDP + A 3'-phosphopolynucleotide ⇌ A 3'-phosphopolynucleotide + phosphate | intracellular | 2.7.7.8 | Swoo_3556 | -
CTP:RNA cytidylyltransferase (DNA-directed) | A 3'-phosphopolynucleotide + CTP(3-) ⇌ diphosphate(3-) + A 3'-phosphopolynucleotide | intracellular | 2.7.7.48, 2.7.7.6 | Swoo_4582 or Swoo_4665 or Swoo_4696 or Swoo_4697 | -
polyribonucleotide:phosphate cytidylyltransferase | CDP + A 3'-phosphopolynucleotide ⇌ A 3'-phosphopolynucleotide + phosphate | intracellular | 2.7.7.8 | Swoo_3556 | -
Uridine triphosphate pyrophosphohydrolase | H(+) + diphosphate(3-) + UMP(2-) ⇌ UTP (3-) + H2O | intracellular | 3.1.3.31, 3.1.4.1, 3.6.1.19, 3.6.1.23, 3.6.1.8, 3.6.1.9 | Swoo_3352 or Swoo_1327 | -
ATP:UDP phosphotransferase | H(+) + UDP + ATP ⇌ UTP (3-) + ADP | intracellular | 2.7.4.6 | Swoo_1783 or MetaCyc_GI2C_1829_MONOMER | -
UTP:L-glutamine amido-ligase (ADP-forming) | 2 H(+) + CTP(3-) + ADP + L-glutamate + phosphate ⇌ UTP (3-) + H2O + ATP + L-glutamine zwitterion | intracellular | 6.3.4.2 | Swoo_3351 or MetaCyc_GI2C_3466_MONOMER | -
hydrogen-carbonate:L-glutamine amido-ligase (ADP-forming, carbamate-phosphorylating) | H2O + 2 ATP + L-glutamine zwitterion + bicarbonate ⇌ 2 H(+) + carbamoyl phosphate(2-) + 2 ADP + L-glutamate + phosphate | intracellular | 6.3.5.5 | Swoo_3577 or Swoo_3578 or MetaCyc_GI2C_3328_MONOMER or MetaCyc_GI2C_3694_MONOMER or MetaCyc_GI2C_3695_MONOMER or MetaCyc_GI2C_4257_MONOMER | -
carbamoyl-phosphate:L-aspartate carbamoyltransferase | H(+) + N-carbamoyl-L-aspartate(2-) + phosphate ⇌ carbamoyl phosphate(2-) + L-aspartate(1-) | intracellular | 2.1.3.2 | Swoo_1172 or MetaCyc_GI2C_1190_MONOMER | -
UTP phosphohydrolase | H(+) + H(+) + UDP + phosphate ⇌ UTP (3-) + H2O | intracellular | 3.1.3.31, 3.1.3.8, 3.6.1.15, 3.6.1.28, 3.6.1.3, 3.6.1.39, 3.6.1.5, 3.6.1.6, 3.6.1.9, 3.6.3.44, 3.6.4.1, 3.6.4.12, 3.6.4.13, 3.6.4.2, 3.6.4.8, 3.6.4.9 | - | -
CTP diphosphohydrolase (diphosphate-forming) | H2O + CTP(3-) ⇌ H(+) + diphosphate(3-) + CMP | intracellular | 3.6.1.-, 3.6.1.19, 3.6.1.8 | Swoo_3352 | -
UDP-glucose glucophosphohydrolase | H2O + UDP-D-glucose(2-) ⇌ 2 H(+) + UMP(2-) + alpha-D-glucose 1-phosphate(2-) | intracellular | 3.6.1.45, 3.6.1.8, 3.6.1.9 | Swoo_3352 | -
UDP phosphohydrolase | UDP + H2O ⇌ H(+) + UMP(2-) + phosphate | intracellular | 3.1.3.31, 3.6.1.15, 3.6.1.22, 3.6.1.42, 3.6.1.5, 3.6.1.6, 3.6.1.9, 3.6.4.9 | - | -
5,10-Methylenetetrahydrofolate:dUMP C-methyltransferase | (6R)-5,10-methylenetetrahydrofolate + dUMP ⇌ dTMP + dihydrofolate(2-) | intracellular | 2.1.1.45 | Swoo_1230 or MetaCyc_GI2C_1248_MONOMER | -
ATP:dTMP phosphotransferase | dTDP + ADP ⇌ dTMP + ATP | intracellular | 2.7.4.12, 2.7.4.9 | Swoo_1982 or MetaCyc_GI2C_2028_MONOMER | -
Thymidylate 5'-phosphohydrolase | H2O + dTMP ⇌ thymidine + phosphate | intracellular | 3.1.3.35, 3.1.3.5 | Swoo_1539 or Swoo_1951 or Swoo_1952 or Swoo_2265 or Swoo_3345 | -
ATP:thymidine 5'-phosphotransferase | H(+) + dTMP + ADP ⇌ ATP + thymidine | intracellular | 2.7.1.21 | Swoo_3233 or MetaCyc_GI2C_3335_MONOMER | -
(S)-dihydroorotate:fumarate oxidoreductase | orotate + succinate(2-) ⇌ (S)-dihydroorotate + fumarate(2-) | intracellular | 1.3.98.1 | Swoo_2141 or MetaCyc_GI2C_2187_MONOMER | -
(S)-dihydroorotate amidohydrolase | H2O + (S)-dihydroorotate ⇌ H(+) + N-carbamoyl-L-aspartate(2-) | intracellular | 3.5.2.3 | Swoo_3761 or MetaCyc_GI2C_3893_MONOMER | -
(S)-dihydroorotate:quinone oxidoreductase | orotate + a quinol ⇌ a quinone + (S)-dihydroorotate | intracellular | 1.3.5.2 | Swoo_2141 | -
(S)-dihydroorotate:NAD+ oxidoreductase | H(+) + NADH(2-) + orotate ⇌ (S)-dihydroorotate + NAD(+) | intracellular | 1.3.1.14, 1.3.3.2, 1.3.99.11 | Swoo_2141 | -
ATP:pseudouridine 5'-phosphotransferase | H(+) + pseudouridine 5'-phosphate(2-) + ADP ⇌ ATP + pseudouridine | intracellular | 2.7.1.83 | Swoo_1445 | -
2',3'-Cyclic UMP 3'-nucleotidohydrolase | H2O + 2',3'-cyclic UMP ⇌ H(+) + 3'-UMP | intracellular | 3.1.4.16 | Swoo_1926 | -
2',3'-Cyclic CMP 3'-nucleotidohydrolase | H2O + 2',3'-cyclic CMP ⇌ H(+) + 3'-CMP | intracellular | 3.1.4.16 | Swoo_1926 | -
ATP:CDP phosphotransferase | H(+) + CDP + ATP ⇌ CTP(3-) + ADP | intracellular | 2.7.4.3, 2.7.4.6 | Swoo_1783 or MetaCyc_GI2C_1829_MONOMER | -
CTP phosphohydrolase | H2O + CTP(3-) ⇌ H(+) + CDP + phosphate | intracellular | 3.1.3.2, 3.1.3.8, 3.1.4.16, 3.1.4.37, 3.6.1.15, 3.6.1.28, 3.6.1.3, 3.6.1.5, 3.6.1.6, 3.6.1.9, 3.6.3.44, 3.6.4.1, 3.6.4.12, 3.6.4.13, 3.6.4.2, 3.6.4.8, 3.6.4.9 | - | -
ATP:CMP phosphotransferase | CDP + ADP ⇌ ATP + CMP | intracellular | 2.7.4.14, 2.7.4.25, 2.7.4.3 | Swoo_2310 or MetaCyc_GI2C_2364_MONOMER | -
CDP phosphohydrolase | H2O + CDP ⇌ H(+) + CMP + phosphate | intracellular | 3.1.3.2, 3.1.3.31, 3.1.4.16, 3.1.4.37, 3.6.1.15, 3.6.1.5, 3.6.1.6, 3.6.1.9, 3.6.4.9 | - | -

Genes: Swoo_2302, Swoo_2303, MetaCyc_GI2C_2356_MONOMER, MetaCyc_GI2C_2357_MONOMER, Swoo_3279, Swoo_2310, MetaCyc_GI2C_3381_MONOMER, MetaCyc_GI2C_2364_MONOMER, Swoo_3577, Swoo_3578, MetaCyc_GI2C_3328_MONOMER, MetaCyc_GI2C_3694_MONOMER, MetaCyc_GI2C_3695_MONOMER, MetaCyc_GI2C_4257_MONOMER, Swoo_1172, MetaCyc_GI2C_1190_MONOMER, Swoo_3761, MetaCyc_GI2C_3893_MONOMER, Swoo_2141, MetaCyc_GI2C_2187_MONOMER, Swoo_4567, MetaCyc_GI2C_4717_MONOMER, Swoo_3556, Swoo_4582, Swoo_4665, Swoo_4696, Swoo_4697, Swoo_1783, MetaCyc_GI2C_1829_MONOMER, Swoo_3351, MetaCyc_GI2C_3466_MONOMER, Swoo_2743, MetaCyc_GI2C_2834_MONOMER, Swoo_1979, MetaCyc_GI2C_2025_MONOMER, MetaCyc_GI2C_2039_MONOMER, MetaCyc_GI2C_3426_MONOMER, Swoo_1539, Swoo_1951, Swoo_1952, Swoo_2265, Swoo_3345, Swoo_4509, MetaCyc_GI2C_4649_MONOMER, Swoo_2048, MetaCyc_GI2C_2094_MONOMER, Swoo_1853, Swoo_2486, MetaCyc_GI2C_2544_MONOMER, Swoo_3049, Swoo_0002, Swoo_0060, Swoo_1060, Swoo_1793, Swoo_1983, Swoo_2197, Swoo_2607, Swoo_2834, Swoo_3266, Swoo_3704, Swoo_3945, MetaCyc_GI2C_1585_MONOMER, MetaCyc_GI2C_4078_MONOMER, Swoo_4563, Swoo_1327, MetaCyc_GI2C_4713_MONOMER, Swoo_1982, Swoo_3233, MetaCyc_GI2C_3335_MONOMER, Swoo_3422, Swoo_3546, Swoo_3884, Swoo_3548, MetaCyc_GI2C_3663_MONOMER, Swoo_1230, MetaCyc_GI2C_1248_MONOMER, MetaCyc_GI2C_2028_MONOMER, Swoo_1445, Swoo_2315, MetaCyc_GI2C_2369_MONOMER, Swoo_3352, Swoo_1926, Swoo_1446, MetaCyc_GI2C_4246_MONOMER

Subsystem: Pyrimidine metabolism